A KEGG organism pathway
Organism: Yersinia pestis D182038 (Prokaryotes > Bacteria > Enterobacteria > Yersinia)
The steps and any description are KEGG's general ones. This genome's genes are matched to them by orthology.

[Reaction sequence 1]
(1) Nitrate => Nitrite. Nitrite + Acceptor + H2O <=> Nitrate + Reduced acceptor (R00798, EC 1.7.99.-). Catalysed by nitrate reductase (cytochrome): napA (YPD8_2657); nitrate reductase (cytochrome), electron transfer subunit: napB (YPD8_2656). Alternatively: 2 Ferrocytochrome + Nitrate <=> 2 Ferricytochrome + Nitrite + H2O (R03071, EC 1.9.6.1). Catalysed by nitrate reductase (cytochrome): napA.
(2) Nitrite => Ammonia. Ammonia + 3 NAD+ + 2 H2O <=> Nitrite + 3 NADH + 3 H+ (R00787, EC 1.7.1.15). Catalysed by nitrite reductase (NADH) large subunit: nirB (YPD8_0148); nitrite reductase (NADH) small subunit: nirD (YPD8_0147).

This pathway is Nitrogen cycle - Yersinia pestis D182038.
KEGG pathway ypx01310
Class: Pathway map

[Modules complete in this genome]
* Dissimilatory nitrate reduction, nitrate => ammonia (M00530)
